Organism: Mus musculus
Category: Metabolite Pathway / Metabolic
Propagated by homology from PW016647

## Steps
1. L-Serine + PC(22:5(4Z,7Z,10Z,13Z,16Z)/22:5(4Z,7Z,10Z,13Z,16Z)) => Choline + PS(22:5(4Z,7Z,10Z,13Z,16Z)/22:5(4Z,7Z,10Z,13Z,16Z)); enzyme: Phosphatidylserine synthase 1 (Ptdss1); EC 2.7.8.-
2. Transport: PS(22:5(4Z,7Z,10Z,13Z,16Z)/22:5(4Z,7Z,10Z,13Z,16Z)) [Endoplasmic Reticulum Membrane] => PS(22:5(4Z,7Z,10Z,13Z,16Z)/22:5(4Z,7Z,10Z,13Z,16Z)) [Mitochondrial Inner Membrane]
3. PS(22:5(4Z,7Z,10Z,13Z,16Z)/22:5(4Z,7Z,10Z,13Z,16Z)) => PE(22:5(4Z,7Z,10Z,13Z,16Z)/22:5(4Z,7Z,10Z,13Z,16Z)) + Carbon dioxide; enzyme: Phosphatidylserine decarboxylase proenzyme, mitochondrial (Pisd)
4. Transport: PE(22:5(4Z,7Z,10Z,13Z,16Z)/22:5(4Z,7Z,10Z,13Z,16Z)) [Endoplasmic Reticulum Membrane] => PE(22:5(4Z,7Z,10Z,13Z,16Z)/22:5(4Z,7Z,10Z,13Z,16Z)) [Mitochondrial Inner Membrane]
5. Ethanolamine + Adenosine triphosphate => Adenosine diphosphate + Hydrogen Ion + O-Phosphoethanolamine; enzyme: Choline kinase alpha (Chka); EC 2.7.1.82
6. Cytidine triphosphate + O-Phosphoethanolamine => CDP-Ethanolamine + Pyrophosphate; enzyme: Ethanolamine-phosphate cytidylyltransferase (Pcyt2); EC 2.7.7.14
7. CDP-Ethanolamine + DG(22:5(4Z,7Z,10Z,13Z,16Z)/22:5(4Z,7Z,10Z,13Z,16Z)/0:0) => Cytidine monophosphate + PE(22:5(4Z,7Z,10Z,13Z,16Z)/22:5(4Z,7Z,10Z,13Z,16Z)); enzyme: Choline/ethanolaminephosphotransferase 1 (Cept1)

## Linked pathways
Phosphatidylcholine Biosynthesis via PC(22:5(4Z,7Z,10Z,13Z,16Z)/22:5(4Z,7Z,10Z,13Z,16Z))

## Proteins
Phosphatidylserine synthase 1 (Ptdss1, Q99LH2); Ethanolamine-phosphate cytidylyltransferase (Pcyt2, Q922E4); Choline kinase alpha (Chka, O54804); Choline/ethanolaminephosphotransferase 1 (Cept1, Q8BGS7); Phosphatidylserine decarboxylase proenzyme, mitochondrial (Pisd, Q8BSF4)

## Metabolites
Adenosine diphosphate; Adenosine triphosphate; CDP-Ethanolamine; Carbon dioxide; Choline; Cytidine monophosphate; Cytidine triphosphate; DG(22:5(4Z,7Z,10Z,13Z,16Z)/22:5(4Z,7Z,10Z,13Z,16Z)/0:0); Ethanolamine; Hydrogen Ion; L-Serine; O-Phosphoethanolamine; PC(22:5(4Z,7Z,10Z,13Z,16Z)/22:5(4Z,7Z,10Z,13Z,16Z)); PE(22:5(4Z,7Z,10Z,13Z,16Z)/22:5(4Z,7Z,10Z,13Z,16Z)); PS(22:5(4Z,7Z,10Z,13Z,16Z)/22:5(4Z,7Z,10Z,13Z,16Z)); Pyrophosphate

## Summary
Phosphatidylethanolamines (PE) are a class of phospholipids that incorporate a phosphoric acid headgroup into a diacylglycerol backbone. They are the second most abundant phospholipid in eukaryotic cell membranes, and contrary to phosphatidylcholine, it is concentrated with phosphatidylserine in the cell membrane's inner leaflet. In the visualization, all enzymes that are dark green in colour are membrane-localized. The first pathway synthesizes phosphatidylethanolamine from ethanolamine via the Kennedy pathway. First, the cytosol-localized enzyme choline/ethanolamine kinase catalyzes the conversion of choline into phosphocholine. Second, choline-phosphate cytidylyltransferase, localized to the endoplasmic reticulum membrane, catalyzes the conversion of phosphocholine to CDP-choline. Last, choline/ethanolaminephosphotransferase catalyzes phosphatidylcholine biosynthesis from CDP-choline. It requires either magnesium or manganese ions as cofactors. Phosphatidylethanolamine is also synthesized from phosphatidylserine at the mitochondrial inner membrane by phosphatidylserine decarboxylase. Phosphatidylserine, itself, is synthesized using a base-exchange reaction with phosphatidylcholine. This reaction is catalyzed by phosphatidylserine synthase which is located in the endoplasmic reticulum membrane.

## References
PMID 19468303, PMID 15489334, PMID 15161093, PMID 21183079, PMID 10432300, PMID 16141072, PMID 6862014

Pathway: Phosphatidylethanolamine Biosynthesis PE(22:5(4Z,7Z,10Z,13Z,16Z)/22:5(4Z,7Z,10Z,13Z,16Z)) (SMP0071705, PW072721)